Acidaminococcus fermentans DSM 20731 (complicatedZ/CGP): Tropane, piperidine and pyridine alkaloid biosynthesis
Organism: Acidaminococcus fermentans DSM 20731
8 reactions and 7 genes.
The model file names no subsystems; reactions are grouped by the subsystem or pathway that their identifiers have in BiGG, VMH, KEGG or MetaCyc, so a group may be only a fragment of its pathway.

1. Ecgonine Isomerase, cytoplasmic
   ecgonine → pseudoecgonine  (cytosol)
   Genes: M018_RS0119130

2. Ecgonine Isomerase, cytoplasmic
   pseudoecgonine → ecgonine  (cytosol)
   Genes: M018_RS0119130

3. L-Lysine:NAD+ 6-oxidoreductase (deaminating)
   H2O + L-lysine + NAD+ → L-allysine + H+ + NADH + Ammonium  (cytosol)
   Genes: ECL_04254

4. L-Lysine:NAD+ 6-oxidoreductase (deaminating)
   L-allysine + H+ + NADH + Ammonium → H2O + L-lysine + NAD+  (cytosol)
   Genes: ECL_04254

5. Putrescine:putrescine 4-aminobutyltransferase (ammonia-forming)
   2 Putrescine → Homospermidine + Ammonium  (cytosol)
   Genes: WP_003828511.1 or BBBR_RS02365

6. Putrescine:putrescine 4-aminobutyltransferase (ammonia-forming)
   Homospermidine + Ammonium → 2 Putrescine  (cytosol)
   Genes: WP_003828511.1 or BBBR_RS02365

7. acetyl-CoA:pseudotropine O-acetyltransferase
   Acetyl-CoA + Pseudotropine → Acetylpseudotropine + CoA  (cytosol)
   Genes: WP_003420701.1 or WP_003436909.1 or WP_009897622.1

8. acetyl-CoA:pseudotropine O-acetyltransferase
   Acetylpseudotropine + CoA → Acetyl-CoA + Pseudotropine  (cytosol)
   Genes: WP_003420701.1 or WP_003436909.1 or WP_009897622.1